Glycolysis/gluconeogenesis in Escherichia coli P0304777 11
Subsystem of AGORA2 Escherichia coli P0304777 11, a genome-scale metabolic model of Escherichia coli P0304777 11, version 2.01. It holds 32 reactions and 41 genes.

reaction | equation | compartment | EC | gene rule | PMID
6PHBG: 6-phospho-beta-glucosidase | H2O + Salicin 6-phosphate -> 2-(Hydroxymethyl)phenol + D-Glucose 6-phosphate | cytosol | 3.2.1.86 | ECP030477711_RS09990 or ECP030477711_RS22105 or ECP030477711_RS17555 | -
G6PI: alpha-D-Glucose 6-phosphate ketol-isomerase | D-Glucose 6-phosphate <-> beta-D-glucose 6-phosphate | cytosol | 5.3.1.9 | ECP030477711_RS23755 | -
G6PI3: beta-D-Glucose 6-phosphate ketol-isomerase | beta-D-glucose 6-phosphate <-> D-Fructose 6-phosphate | cytosol | 5.3.1.9 | ECP030477711_RS23755 | -
PFK: Phosphofructokinase | ATP + D-Fructose 6-phosphate -> ADP + D-Fructose 1,6-bisphosphate + H+ | cytosol | 2.7.1.11 | 1116172.3.2179_23.peg or 1116172.3.4597_22.peg | -
FBA: Fructose-Bisphosphate Aldolase | D-Fructose 1,6-bisphosphate <-> Dihydroxyacetone phosphate + Glyceraldehyde 3-phosphate | cytosol | 4.1.2.13 | 1116172.3.2577_4.peg or 1116172.3.3506_5.peg | -
TPI: Triose-Phosphate Isomerase | Dihydroxyacetone phosphate <-> Glyceraldehyde 3-phosphate | cytosol | 5.3.1.1 | 1116172.3.4601_45.peg | -
GAPD: Glyceraldehyde-3-Phosphate Dehydrogenase | Glyceraldehyde 3-phosphate + NAD+ + phosphate <-> 3-Phospho-D-glyceroyl phosphate + H+ + NADH | cytosol | 1.2.1.12, 1.2.1.59 | 1116172.3.1858_11.peg | -
ACYP: Acylphosphatase | 3-Phospho-D-glyceroyl phosphate + H2O -> 3-Phospho-D-glycerate + H+ + phosphate | cytosol | 3.6.1.7 | ECP030477711_RS06980 | -
PGK: Phosphoglycerate Kinase | 3-Phospho-D-glycerate + ATP <-> 3-Phospho-D-glyceroyl phosphate + ADP | cytosol | 2.7.2.3 | 1116172.3.3507_30.peg | -
PGM: Phosphoglycerate Mutase | D-Glycerate 2-phosphate <-> 3-Phospho-D-glycerate | cytosol | 5.4.2.1, 5.4.2.11, 5.4.2.12 | 1116172.3.1117_33.peg or 1116172.3.4235_34.peg or 1116172.3.5132_33.peg | -
FBP: Fructose-Bisphosphatase | D-Fructose 1,6-bisphosphate + H2O -> D-Fructose 6-phosphate + phosphate | cytosol | 3.1.3.11 | 1116172.3.3516_10.peg or 1116172.3.4607_10.peg or 1116172.3.4935_8.peg | -
PGI: Glucose-6-Phosphate Isomerase | D-Glucose 6-phosphate <-> D-Fructose 6-phosphate | cytosol | 5.3.1.9 | 1116172.3.4714_27.peg | -
PGMT: Phosphoglucomutase | D-Glucose 1-phosphate <-> D-Glucose 6-phosphate | cytosol | 5.4.2.2, 5.4.2.5, 5.4.2.8 | ECP030477711_RS05205 | -
6PHBG2: Salicin 6 phosphate glucohydrolase | H2O + Salicin 6-phosphate -> 2-(Hydroxymethyl)phenol + beta-D-glucose 6-phosphate | cytosol | 3.2.1.86 | ECP030477711_RS16410 or (ECP030477711_RS09990 or ECP030477711_RS17555 or ECP030477711_RS22105) | -
AB6PGH: Arbutin 6-phosphate glucohydrolase | Arbutin 6-phosphate + H2O -> D-Glucose 6-phosphate + Hydroquinone | cytosol | 3.2.1.86 | ECP030477711_RS22105 or ECP030477711_RS17555 or ECP030477711_RS09990 | -
AB6PGH2: Arbutin 6-phosphate glucohydrolase | Arbutin 6-phosphate + H2O -> beta-D-glucose 6-phosphate + Hydroquinone | cytosol | 3.2.1.86 | ECP030477711_RS16410 or (ECP030477711_RS09990 or ECP030477711_RS22105 or ECP030477711_RS17555) | -
ACS: Acetyl Coenzyme A Synthetase | Acetate + ATP + CoA -> Acetyl-CoA + AMP + Diphosphate | cytosol | 6.2.1.1 | ECP030477711_RS23995 | -
PDHbr: pyruvate dehydrogenase (dihydrolipoamide) reversible | S-Acetyldihydrolipoamide + CoA <-> Acetyl-CoA + dihydrolipoamide | cytosol | 2.3.1.12 | ECP030477711_RS02505 | -
PDHc: pyruvate dehydrogenase (dihydrolipoamide dehydrogenase) | dihydrolipoamide + NAD+ -> H+ + lipoamide + NADH | cytosol | 1.8.1.4 | ECP030477711_RS02510 or ECP030477711_RS02510 or ECP030477711_RS03395 | -
ALCD2x: alcohol dehydrogenase (ethanol) | Ethanol + NAD+ <-> Acetaldehyde + H+ + NADH | cytosol | 1.1.1.1, 1.1.1.71 | ECP030477711_RS09695 or ECP030477711_RS03500 or ECP030477711_RS08485 or ECP030477711_RS25060 or ECP030477711_RS21165 | -
BGLA1: 6-phospho-beta-glucosidase | 6-Phospho-beta-D-glucosyl-(1,4)-D-glucose + H2O -> D-Glucose 6-phosphate + D-glucose | cytosol | 3.2.1.86 | ECP030477711_RS09990 or ECP030477711_RS17555 or ECP030477711_RS22105 | -
GALM1r: aldose 1-epimerase (glucose), reversible | beta D-glucose <-> D-glucose | cytosol | 5.1.3.3 | ECP030477711_RS05555 | -
HEX1: Hexokinase (D-Glucose:ATP) | ATP + D-glucose -> ADP + D-Glucose 6-phosphate + H+ | cytosol | 2.7.1.1, 2.7.1.2 | ECP030477711_RS14450 | -
ENO: Enolase | D-Glycerate 2-phosphate <-> H2O + Phosphoenolpyruvate | cytosol | 4.2.1.11 | 1116172.3.3341_3.peg | -
PYK: Pyruvate Kinase | ADP + H+ + Phosphoenolpyruvate -> ATP + Pyruvate | cytosol | 2.7.1.40 | 1116172.3.2130_36.peg or 1116172.3.2319_36.peg | -
LDH_L: L-Lactate Dehydrogenase | L-lactate + NAD+ <-> H+ + NADH + Pyruvate | cytosol | 1.1.1.27 | ECP030477711_RS21270 | -
PPS: phosphoenolpyruvate synthase | ATP + H2O + Pyruvate -> AMP + 2 H+ + Phosphoenolpyruvate + phosphate | cytosol | 2.7.9.2 | ECP030477711_RS10870 | -
FRUK: fructose-1-phosphate kinase | ATP + D-Fructose 1-phosphate -> ADP + D-Fructose 1,6-bisphosphate + H+ | cytosol | 2.7.1.56 | ECP030477711_RS13405 and unknown gene | -
G1PPi: Glucose-1-phosphatase, irreversible | D-Glucose 1-phosphate + H2O -> D-glucose + phosphate | cytosol | - | ECP030477711_RS07155 | -
GLGC: glucose-1-phosphate adenylyltransferase | ATP + D-Glucose 1-phosphate + H+ -> ADP alpha-D-glucoside(2-) + Diphosphate | cytosol | 2.7.7.27 | unknown gene and ECP030477711_RS20245 | -
HEXb: ATPD-glucose 6-phosphotransferase | ATP + beta D-glucose -> ADP + beta-D-glucose 6-phosphate + H+ | cytosol | 2.7.1.1 | ECP030477711_RS14450 | -
PFK_2: Phosphofructokinase | ATP + D-Tagatose 6-phosphate -> ADP + H+ + D-Tagatose 1,6-biphosphate | cytosol | 2.7.1.11 | (unknown gene and ECP030477711_RS13405) or ECP030477711_RS23110 | -